Carbon fixation in photosynthetic organisms in Mycolicibacterium vaccae 95051
Subsystem of KBase model GCF_001655245.1, a genome-scale metabolic model of Mycolicibacterium vaccae 95051. It holds 3 reactions and 6 genes.
The model file names no subsystems; reactions are grouped by the subsystem or pathway that their identifiers have in BiGG, VMH, KEGG or MetaCyc, so a group may be only a fragment of its pathway.

reaction | equation | compartment | EC | gene rule | PMID
rxn01334_c0: Sedoheptulose 1,7-bisphosphate D-glyceraldehyde-3-phosphate-lyase | Sedoheptulose 1,7-bisphosphate ⇌ Glycerone-phosphate + D-Erythrose4-phosphate | cytosol | 4.1.2.-, 4.1.2.13 | MYVA_RS02455 or MYVA_RS13500 | -
rxn00785_c0: D-Fructose 6-phosphate:D-glyceraldehyde-3-phosphate glycolaldehyde transferase | D-fructose-6-phosphate + Glyceraldehyde3-phosphate ⇌ D-Xylulose5-phosphate + D-Erythrose4-phosphate | cytosol | 2.2.1.1 | MYVA_RS12765 or MYVA_RS01645 or MYVA_RS01640 | -
rxn00548_c0: D-fructose-6-phosphate D-erythrose-4-phosphate-lyase (adding phosphate; acetyl-phosphate-forming) | Phosphate + D-fructose-6-phosphate → H2O + Acetylphosphate + D-Erythrose4-phosphate | cytosol | 4.1.2.22 | MYVA_RS14640 | -